# Tyrosine metabolism - Staphylococcus aureus subsp. aureus FDAARGOS_5
KEGG pathway sauf00350
Organism: Staphylococcus aureus subsp. aureus FDAARGOS_5 (Prokaryotes > Bacteria > Bacilli > Staphylococcus)
Projected from a reference pathway through KEGG orthologs, so not all of it need apply to this organism.
Class: Metabolism > Amino acid metabolism

Reactions
  L-Tyrosine <=> 3-(4-Hydroxyphenyl)pyruvate. L-Tyrosine + 2-Oxoglutarate <=> 3-(4-Hydroxyphenyl)pyruvate + L-Glutamate (R00734, EC 2.6.1.9). Catalysed by histidinol-phosphate aminotransferase: hisC (X998_0772), X998_2661.
  3,4-Dihydroxyphenylethyleneglycol <=> 3,4-Dihydroxymandelaldehyde. 3,4-Dihydroxyphenylethyleneglycol + NAD+ <=> 3,4-Dihydroxymandelaldehyde + NADH + H+ (R04880, EC 1.1.1.1). Catalysed by acetaldehyde dehydrogenase / alcohol dehydrogenase: X998_0131; alcohol dehydrogenase, propanol-preferring: X998_0655.
